One subsystem of target_model_Cluster29_nrps (kaist-sbml/gem), a genome-scale metabolic model of an organism or community that the file does not name: 6 reactions and 16 genes.

1. Phosphatidylcholine cholinephosphohydrolase
   phosphatidylcholine + H2O ⇌ H+ + choline phosphate + 1,2-diacyl-sn-glycerol  (cytoplasm)
   Genes: SVEN_RS25685 or SVEN_RS36275 or SVEN_RS11020

2. Phosphatidylethanolamine ethanolaminephosphohydrolase
   H+ + 1,2-diacyl-sn-glycerol + phosphoethanolamine ⇌ H2O + phosphatidylethanolamine zwitterion  (cytoplasm)
   Genes: SVEN_RS25685 or SVEN_RS36275 or SVEN_RS11020

3. phosphatidylethanolamine 2-acylhydrolase
   1-Acyl-sn-glycero-3-phosphoethanolamine + Fatty ⇌ phosphatidylethanolamine zwitterion + H2O  (cytoplasm)
   Genes: SVEN_RS05130 or SVEN_RS31995 or SVEN_RS14460 or SVEN_RS04870 or SVEN_RS00365 or SVEN_RS32785 or SVEN_RS04125 or SVEN_RS13990 or SVEN_RS10865 or SVEN_RS20630 or SVEN_RS32725

4. Phosphatidylglycerol cholinephosphohydrolase
   H+ + 1,2-diacyl-sn-glycerol + Glycerol 3-phosphate ⇌ a phosphatidylglycerol + H2O  (cytoplasm)
   Genes: SVEN_RS25685 or SVEN_RS36275 or SVEN_RS11020

5. phosphatidylcholine 2-acylhydrolase
   H2O + phosphatidylcholine ⇌ Fatty + H+ + 1-Acyl-sn-glycero-3-phosphocholine  (cytoplasm)
   Genes: SVEN_RS05130 or SVEN_RS31995 or SVEN_RS14460 or SVEN_RS04870 or SVEN_RS00365 or SVEN_RS32785 or SVEN_RS04125 or SVEN_RS13990 or SVEN_RS10865 or SVEN_RS20630 or SVEN_RS32725

6. sn-Glycerol-3-phosphate:NAD+ 2-oxidoreductase
   H+ + Dihydroxyacetone phosphate + NADH ⇌ Glycerol 3-phosphate + NAD+  (cytoplasm)
   Genes: SVEN_RS09915 or SVEN_RS01255

Genes: SVEN_RS25685, SVEN_RS36275, SVEN_RS11020, SVEN_RS05130, SVEN_RS31995, SVEN_RS14460, SVEN_RS04870, SVEN_RS00365, SVEN_RS32785, SVEN_RS04125, SVEN_RS13990, SVEN_RS10865, SVEN_RS20630, SVEN_RS32725, SVEN_RS09915, SVEN_RS01255

Subsystem: Glycerophospholipid metabolism